P3_D2 (Mvgnu/glyclact): Transport, Outer Membrane
Organism: an organism or community that the file does not name
65 reactions.
The model file names no subsystems; reactions are grouped by the subsystem or pathway that their identifiers have in BiGG, VMH, KEGG or MetaCyc, so a group may be only a fragment of its pathway.

- 2,5-diketo-D-gluconate [extracellular space] ⇌ 2,5-diketo-D-gluconate [periplasm]. 2 5 diketo D gluconate transport via diffusion  extracellular to periplasm, no gene assigned.
- 3-Methylbutanoic acid [extracellular space] ⇌ 3-Methylbutanoic acid [periplasm]. 3-methylbutanoic acid transport via diffusion (extracellular to periplasm), no gene assigned.
- 3,4-Dihydroxybenzoate [extracellular space] ⇌ 3,4-Dihydroxybenzoate [periplasm]. Protocatechuate outher membrane transport, no gene assigned.
- 4-Hydroxybenzoate [extracellular space] ⇌ 4-Hydroxybenzoate [periplasm]. 4-Hydroxybenzoate transport (extracellular), no gene assigned.
- 4 Oxopentanoate [extracellular space] ⇌ 4 Oxopentanoate [periplasm]. 4 Oxopentanoate transport via diffusion, no gene assigned.
- 5-Aminopentanoate [extracellular space] ⇌ 5-Aminopentanoate [periplasm]. D amino valeric acid transport via diffusion  extracellular to periplasm, no gene assigned.
- 6 acetylthiohexanoic acid [extracellular space] → 6 acetylthiohexanoic acid [periplasm]. 6 acetylthiohexanoic acid transport via diffusion  extracellular to periplasm, no gene assigned.
- Adenosine [extracellular space] ⇌ Adenosine [periplasm]. Adenosine transport via diffusion (extracellular to periplasm), no gene assigned.
- L alaninylhistidine [extracellular space] ⇌ L alaninylhistidine [periplasm]. L Alaninylhistidine transport via diffusion  extracellular to periplasm, no gene assigned.
- L alaninylleucine [extracellular space] ⇌ L alaninylleucine [periplasm]. L Alaninylleucine transport via diffusion  extracellular to periplasm, no gene assigned.
- L alaninylthreonine [extracellular space] ⇌ L alaninylthreonine [periplasm]. L Alaninylthreonine transport via diffusion  extracellular to periplasm, no gene assigned.
- L alaninyltryptophan [extracellular space] ⇌ L alaninyltryptophan [periplasm]. L Alaninyltryptophan transport via diffusion  extracellular to periplasm, no gene assigned.
- Arsenate [extracellular space] ⇌ Arsenate [periplasm]. Arsenate transporter (extracellular to periplasm), no gene assigned.
- Biliverdin cytosol [extracellular space] ⇌ Biliverdin cytosol [periplasm]. Biliverdin transport via diffusion  extracellular to periplasm, no gene assigned.
- L-Carnosine [extracellular space] ⇌ L-Carnosine [periplasm]. L Carnosine transport via diffusion  extracellular to periplasm, no gene assigned.
- Catechol [extracellular space] ⇌ Catechol [periplasm]. Catechol transport via diffusion  extracellular to periplasm, no gene assigned.
- Cellulose (n=4 repeating units) [periplasm] → Cellulose (n=4 repeating units) [extracellular space]. Cellulose export system, no gene assigned.
- Choline sulfate [extracellular space] ⇌ Choline sulfate [periplasm]. CHOLS LPAREN ex RPAREN, no gene assigned.
- Deoxyadenosine [extracellular space] ⇌ Deoxyadenosine [periplasm]. Deoxyadenosine transport via diffusion (extracellular to periplasm), no gene assigned.
- Deoxycytidine [extracellular space] ⇌ Deoxycytidine [periplasm]. Deoxycytidine transport via diffusion (extracellular to periplasm), no gene assigned.
- D-Lysine [extracellular space] ⇌ D-Lysine [periplasm]. D lysine transport via diffusion  extracellular to periplasm, no gene assigned.
- Deoxyuridine [extracellular space] ⇌ Deoxyuridine [periplasm]. Deoxyuridine transport via diffusion (extracellular to periplasm), no gene assigned.
- FAD [periplasm] ⇌ FAD [extracellular space]. FAD transport, outer membrane, no gene assigned.
- Fe(III)dicitrate [extracellular space] + H+ [periplasm] → Fe(III)dicitrate [periplasm] + H+ [cytosol]. Ferric-dicitrate transport via ton system (extracellular), no gene assigned.
- Fe-enterobactin [extracellular space] + H+ [periplasm] → Fe-enterobactin [periplasm] + H+ [cytosol]. Fe-enterobactin transport via ton system (extracellular), no gene assigned.
- FMN C17H19N4O9P [periplasm] ⇌ FMN C17H19N4O9P [extracellular space]. FMN transport, outer membrane, no gene assigned.
- Gallic acid [extracellular space] ⇌ Gallic acid [periplasm]. Gallate outer membrane porin transport, no gene assigned.
- L glycinylglutamine [extracellular space] ⇌ L glycinylglutamine [periplasm]. L Glycinylglutamine transport via diffusion  extracellular to periplasm, no gene assigned.
- L glycinylglutamate [extracellular space] ⇌ L glycinylglutamate [periplasm]. L Histidinylglycine transport via diffusion  extracellular to periplasm, no gene assigned.
- Glycylglycine [extracellular space] ⇌ Glycylglycine [periplasm]. L Glycinylglycine transport via diffusion  extracellular to periplasm, no gene assigned.
- L Glycinylmethionine [extracellular space] ⇌ L Glycinylmethionine [periplasm]. L Glycinylmethionine transport via diffusion  extracellular to periplasm, no gene assigned.
- Glycylphenylalanine [extracellular space] ⇌ Glycylphenylalanine [periplasm]. L GlyPhe transport via diffusion  extracellular to periplasm, no gene assigned.
- L glycinylserine [extracellular space] ⇌ L glycinylserine [periplasm]. L Glycinylserine transport via diffusion  extracellular to periplasm, no gene assigned.
- 3 Hydroxy 4 acetylthiobutanoic acid [periplasm] ⇌ 3 Hydroxy 4 acetylthiobutanoic acid [extracellular space]. S 3 Hydroxyacetylthio acid transport diffusion C40  extracellularperiplasm, no gene assigned.
- L histidinylglycine [extracellular space] ⇌ L histidinylglycine [periplasm]. L Histidinylglycine transport via diffusion  extracellular to periplasm, no gene assigned.
- L histidinylhistidine [extracellular space] ⇌ L histidinylhistidine [periplasm]. L Histidinylhistidine transport via diffusion  extracellular to periplasm, no gene assigned.
- Heptanoate [extracellular space] → Heptanoate [periplasm]. Heptanoate transport via diffusion  extracellular to periplasm, no gene assigned.
- Indole 3 acetate [periplasm] ⇌ Indole 3 acetate [extracellular space]. Indole 3 acetate transport  exterior, no gene assigned.
- Inosine [extracellular space] ⇌ Inosine [periplasm]. Inosine transport via diffusion (extracellular to periplasm), no gene assigned.
- L-Cysteate [extracellular space] ⇌ L-Cysteate [periplasm]. L-cysteate transport via ABC system  (extracellular to periplasm), no gene assigned.
- Leucylleucine [extracellular space] ⇌ Leucylleucine [periplasm]. Leucylleucine transport via diffusion  extracellular to periplasm, no gene assigned.
- Linoleic acid (all cis C18:2) n-6 [extracellular space] → Linoleic acid (all cis C18:2) n-6 [periplasm]. Linoleic acid  n C182  transport periplasm, no gene assigned.
- Maltohexaose [extracellular space] → Maltohexaose [periplasm]. Maltohexaose transport via diffusion (extracellular to periplasm) irreversible, no gene assigned.
- Maltose [extracellular space] → Maltose [periplasm]. MaltoseMaltotriose transport via diffusion (extracellular to periplasm) irreversible, no gene assigned.
- 1-O-methyl-Beta-D-glucuronate [extracellular space] ⇌ 1-O-methyl-Beta-D-glucuronate [periplasm]. 1-O-methyl-Beta-D-glucuronate via diffusion (extracellular), no gene assigned.
- Nonanoate [extracellular space] → Nonanoate [periplasm]. Nonanoate transport via diffusion  extracellular to periplasm, no gene assigned.
- Octadecenoate (n-C18:1) [extracellular space] → Octadecenoate (n-C18:1) [periplasm]. Octadecenoate (n-C18:1) transport via facilitated irreversible diffusion (extracellular to periplasm), no gene assigned.
- Pentanesulfonate [extracellular space] ⇌ Pentanesulfonate [periplasm]. Pentasulfonate transport via diffusion  extracellular to periplasm, no gene assigned.
- 10 Phenyldecanoic acid [extracellular space] → 10 Phenyldecanoic acid [periplasm]. 1  Phenyldecanoic acid transport via diffusion  extracellular to periplasm, no gene assigned.
- 7 Phenylheptanoic acid [extracellular space] → 7 Phenylheptanoic acid [periplasm]. 7 Phenylheptanoic acid transport via diffusion  extracellular to periplasm, no gene assigned.
- 6 Phenylhexanoic acid [extracellular space] → 6 Phenylhexanoic acid [periplasm]. 6 Phenylhexanoic transport via diffusion  extracellular to periplasm, no gene assigned.
- 9 Phenylnonanoic acid [extracellular space] → 9 Phenylnonanoic acid [periplasm]. 9 Phenylnonanoic acid transport via diffusion  extracellular to periplasm, no gene assigned.
- 8 Phenyloctanoic acid [extracellular space] → 8 Phenyloctanoic acid [periplasm]. 8 Phenyloctanoic acid transport via diffusion  extracellular to periplasm, no gene assigned.
- 5 phenylvaleric acid [extracellular space] → 5 phenylvaleric acid [periplasm]. 5 Phenylvaleric acid transport via diffusion  extracellular to periplasm, no gene assigned.
- Pentanoate [extracellular space] ⇌ Pentanoate [periplasm]. Pentanoate transport via diffusion (extracellular to periplasm), no gene assigned.
- Petroselaidic acid [extracellular space] → Petroselaidic acid [periplasm]. 6E  Octadec 6 enoic acid transport via facilitated irreversible diffusion  extracellular to periplasm, no gene assigned.
- 3 Hydroxy 4Z decenic acid [periplasm] ⇌ 3 Hydroxy 4Z decenic acid [extracellular space]. R 3 Hydroxy acid transport diffusion C101  extracellular to periplasm, no gene assigned.
- 3 Hydroxy 5 phenylpentanoic acic [periplasm] ⇌ 3 Hydroxy 5 phenylpentanoic acic [extracellular space]. R 3 Hydroxyphenyl acid transport diffusion C50  extracellularperiplasm, no gene assigned.
- 3 Hydroxy 7 phenylheptanoic acid [periplasm] ⇌ 3 Hydroxy 7 phenylheptanoic acid [extracellular space]. R 3 Hydroxyphenyl acid transport diffusion C70  extracellularperiplasm, no gene assigned.
- 3 Hydroxy 8 phenyloctanoic acid [periplasm] ⇌ 3 Hydroxy 8 phenyloctanoic acid [extracellular space]. R 3 Hydroxyphenyl acid transport diffusion C80  extracellularperiplasm, no gene assigned.
- H+ [periplasm] + Salmochelin-S4-Fe-III [extracellular space] → H+ [cytosol] + Salmochelin-S4-Fe-III [periplasm]. Salmochelin S4 Fe III transport via ton system extracellular, no gene assigned.
- 2 4 6 Trinitrotoluene [extracellular space] → 2 4 6 Trinitrotoluene [periplasm]. Trinitrotoluene transport via diffusion  extracellular to periplasm  irreversible, no gene assigned.
- Uridine [extracellular space] ⇌ Uridine [periplasm]. Uridine transport via diffusion (extracellular to periplasm), no gene assigned.
- Vanillin [extracellular space] ⇌ Vanillin [periplasm]. Vanillin transport via diffusion  extracellular to periplasm, no gene assigned.
- Vanillate [extracellular space] ⇌ Vanillate [periplasm]. Vanillate transport via diffusion  extracellular to periplasm, no gene assigned.